Cardiolipin Biosynthesis CL(15:1(11Z)/15:1(9Z)/15:1(9Z)/27:0) (SMP0011071, PW011929)

Organism: Saccharomyces cerevisiae
Category: Metabolite Pathway / Metabolic

Description
The biosynthesis of cardiolipin (CL) begins in the endoplasmic reticulum. Glycerone phosphate interacts with an NADPH resulting in the release of NADP and glycerol 3-phosphate. Glycerol 3-phosphate reacts with glycerol-3-phosphate O-acyltransferase resulting in the release of 1-acyl-sn-glycerol 3-phosphate (lysophosphatidic acid or LysoPA). The resulting compound reacts with an acyl-CoA via lysophosphatidate acyltransferase, resulting in the release of a phosphatidic acid (PA or 1,2-diacyl-sn-glycerol 3-phosphate). Phosphatidic acid is transported to the mitochondrial outer membrane. Once in, it gets transported into the mitochondrial inner membrane. The phosphatidic acid reacts with cytidine triphosphate through a phosphatidate cytidyltransferase resulting in the release of a CDP-diacylglycerol (CDP-DG). The resulting compound reacts with a glycerol 3-phosphate through a CDP-diacylglycerol-glycerol-3-phosphate 3-phosphatidyltransferase resulting in the release of cytidine monophosphate and phosphatidylglycerophosphate (PGP). PGP reacts with phosphatidylglycerophosphatase GEP4 resulting in the release of phosphatidylglycerol (PG). PG reacts with a CDP-DG through a cardiolipin synthase resulting in the release of CL and cytidine monophosphate. Cardiolipin remodelling begins with the removal of an acyl chain to form 1-monolysocardiolipin (1-MLCL) via the lipase Cld1p. This is followed by the enzyme Taz1p transferring an acyl chain from a phospholipid (e.g. phosphatidylcholine) to reform cardiolipin.

Proteins
Glycerol-3-phosphate O-acyltransferase 2 (GPT2, P36148); Glycerol-3-phosphate O-acyltransferase 1 (SCT1, P32784); acyl-CoA:lyso-phospholipid acyltransferase (ALE1, Q08548); Probable 1-acyl-sn-glycerol-3-phosphate acyltransferase (SLC1, P33333); Lipase 4 (TGL4, P36165); Lysophosphatidic acid:oleoyl-CoA acyltransferase 1 (LOA1, Q06508); Lipase 5 (TGL5, Q12043); CDP-diacylglycerol--glycerol-3-phosphate 3-phosphatidyltransferase (PGS1, P25578); Phosphatidate cytidylyltransferase, mitochondrial (TAM41, P53230); Phosphatidylglycerophosphatase GEP4, mitochondrial (GEP4, P38812); Protein UPS1, mitochondrial (UPS1, Q05776); Mitochondrial distribution and morphology protein 34 (MDM34, P53083); Phosphatidate cytidylyltransferase (CDS1, P38221); Mitochondrial distribution and morphology protein 35 (MDM35, O60200); Maintenance of mitochondrial morphology protein 1 (MMM1, P41800); Mitochondrial distribution and morphology protein 10 (MDM10, P18409); Mitochondrial distribution and morphology protein 12 (MDM12, Q92328); Cardiolipin synthase (CMP-forming) (CRD1, Q07560); lipase Cldp1 (CENPK1137D_3078, N1P9W4); transacylase Taz1p (CENPK1137D_1833, N1NWI7)

Metabolites
(2E)-Hexadecenoyl-CoA; 1-MLCL(0:0/16:0/16:0/16:0); 1-palmitoylglycerol 3-phosphate; 2-MLCL(16:0/16:0/16:0/0:0); CDP-DG(15:1(11Z)/15:1(9Z)); CDP-DG(15:1(9Z)/27:0); CL(15:1(11Z)/15:1(9Z)/15:1(9Z)/27:0); Coenzyme A; Cytidine monophosphate; Cytidine triphosphate; Glycerol 3-phosphate; Glycerone phosphate; Hydrogen Ion; NADP; NADPH; PA(15:1(11Z)/15:1(9Z)); PG(15:1(11Z)/15:1(9Z)); PGP(15:1(11Z)/15:1(9Z)); Palmityl-CoA; Phosphate; Pyrophosphate; Water

Reactions
1. Hydrogen Ion + Glycerone phosphate + NADPH => NADP + Glycerol 3-phosphate
2. (2E)-Hexadecenoyl-CoA + Glycerol 3-phosphate => Coenzyme A + 1-palmitoylglycerol 3-phosphate; catalyst: Glycerol-3-phosphate O-acyltransferase (GPT2, SCT1)
3. Palmityl-CoA + 1-palmitoylglycerol 3-phosphate => Coenzyme A + PA(15:1(11Z)/15:1(9Z)); catalyst: oleoyl-CoA: lysophosphatidate acyltransferase (LOA1, ALE1, TGL4, SLC1, TGL5)
4. Transport: PA(15:1(11Z)/15:1(9Z)) [Endoplasmic Reticulum] => PA(15:1(11Z)/15:1(9Z)) [Mitochondrial Outer Membrane]; transporter: ERMES COMPLEX (MMM1, MDM12, MDM10, MDM34)
5. Transport: PA(15:1(11Z)/15:1(9Z)) [Mitochondrial Outer Membrane] => PA(15:1(11Z)/15:1(9Z)) [Inner Membrane]; transporter: Ups1/Mdm35p heterodimer (UPS1, MDM35)
6. Cytidine triphosphate + PA(15:1(11Z)/15:1(9Z)) + Hydrogen Ion => CDP-DG(15:1(11Z)/15:1(9Z)) + Pyrophosphate; catalyst: Phosphatidate cytidylyltransferase (CDS1, TAM41); EC 2.7.7.41
7. CDP-DG(15:1(11Z)/15:1(9Z)) + Glycerol 3-phosphate => Cytidine monophosphate + Hydrogen Ion + PGP(15:1(11Z)/15:1(9Z)); catalyst: CDP-diacylglycerol--glycerol-3-phosphate 3-phosphatidyltransferase (PGS1); EC 2.7.8.5
8. Water + PGP(15:1(11Z)/15:1(9Z)) => PG(15:1(11Z)/15:1(9Z)) + Phosphate; catalyst: Phosphatidylglycerophosphatase GEP4, mitochondrial (GEP4); EC 3.1.3.27
9. PG(15:1(11Z)/15:1(9Z)) + CDP-DG(15:1(9Z)/27:0) => Cytidine monophosphate + Hydrogen Ion + CL(15:1(11Z)/15:1(9Z)/15:1(9Z)/27:0); catalyst: Cardiolipin synthase (CMP-forming) (CRD1); EC 2.7.8.41
10. CL(15:1(11Z)/15:1(9Z)/15:1(9Z)/27:0) => CL(15:1(11Z)/15:1(9Z)/15:1(9Z)/27:0) (the change is not specified)
11. CL(15:1(11Z)/15:1(9Z)/15:1(9Z)/27:0) => 1-MLCL(0:0/16:0/16:0/16:0); catalyst: lipase Cldp1 (CENPK1137D_3078)
12. 1-MLCL(0:0/16:0/16:0/16:0) => 2-MLCL(16:0/16:0/16:0/0:0)
13. 2-MLCL(16:0/16:0/16:0/0:0) => 2-MLCL(16:0/16:0/16:0/0:0) (the change is not specified)
14. 2-MLCL(16:0/16:0/16:0/0:0) => CL(15:1(11Z)/15:1(9Z)/15:1(9Z)/27:0); catalyst: transacylase Taz1p (CENPK1137D_1833)

References
PMID 8196651, PMID 7961476, PMID 15210723, PMID 7476212, PMID 8789261, PMID 9169874, PMID 11544256, PMID 8196765, PMID 24374639, PMID 7608137, PMID 1332308, PMID 8972579, PMID 8203164